One subsystem of Rectum.out.p_ctg.gfa.seq.fa.len.linear.fa.bin.1282 (ParkinsonLab/ChickenGIT_modeling), a genome-scale metabolic model of an organism or community that the file does not name: 6 reactions and 3 genes.
The model file names no subsystems; reactions are grouped by the subsystem or pathway that their identifiers have in BiGG, VMH, KEGG or MetaCyc, so a group may be only a fragment of its pathway.

1. D-fructose-1,6-bisphosphate D-glyceraldehyde-3-phosphate-lyase (glycerone-phosphate-forming), EC 4.1.2.13, 4.1.2.7
   D-fructose-1,6-bisphosphate <=> Glyceraldehyde3-phosphate + Glycerone-phosphate  (cytosol)
   Genes: Rectum_out_p_ctg_gfa_seq_fa_len_linear_f_958732_959550
   KEGG R01068; MetaNetX MNXR99459

2. Sedoheptulose 1,7-bisphosphate D-glyceraldehyde-3-phosphate-lyase, EC 4.1.2.13, 4.1.2.7
   Sedoheptulose 1,7-bisphosphate <=> Glycerone-phosphate + D-Erythrose4-phosphate  (cytosol)
   Genes: Rectum_out_p_ctg_gfa_seq_fa_len_linear_f_958732_959550
   KEGG R01829; MetaNetX MNXR99461

3. D-Fructose 1-phosphate D-glyceraldehyde-3-phosphate-lyase, EC 4.1.2.13, 4.1.2.7
   D-fructose-1-phosphate <=> Glycerone-phosphate + D-Glyceraldehyde  (cytosol)
   Genes: Rectum_out_p_ctg_gfa_seq_fa_len_linear_f_958732_959550
   KEGG R02568; MetaNetX MNXR99460

4. beta-D-fructose-1,6-bisphosphate D-glyceraldehyde-3-phosphate-lyase (glycerone-phosphate-forming), EC 4.1.2.13, 4.1.2.7
   1,6-di-O-phosphonato-beta-D-fructofuranose <=> Glyceraldehyde3-phosphate + Glycerone-phosphate  (cytosol)
   Genes: Rectum_out_p_ctg_gfa_seq_fa_len_linear_f_958732_959550

5. ATP:3-phospho-D-glycerate 1-phosphotransferase, EC 2.7.2.3
   ATP + 3-Phosphoglycerate <=> ADP + 1,3-Bisphospho-D-glycerate  (cytosol)
   Genes: Rectum_out_p_ctg_gfa_seq_fa_len_linear_f_815806_814628
   KEGG R01512; MetaNetX MNXR102538

6. D-Glyceraldehyde-3-phosphate:NADP+ oxidoreductase(phosphorylating), EC 1.2.1.13
   H+ + 1,3-Bisphospho-D-glycerate + NADPH => Phosphate + Glyceraldehyde3-phosphate + NADP  (cytosol)
   Genes: Rectum_out_p_ctg_gfa_seq_fa_len_linear_f_818613_817618
   KEGG R01063; MetaNetX MNXR100041

Subsystem: Calvin-Benson-Bassham cycle